Pathway: Metabolic pathways - Afipia carboxidovorans OM5 (Goettingen) (part 4 of 7)
KEGG pathway ocg01100
Organism: Afipia carboxidovorans OM5 (Goettingen) (Prokaryotes > Bacteria > Alphaproteobacteria > Afipia)
The steps and any description are KEGG's general ones. This genome's genes are matched to them by orthology.

Riboflavin biosynthesis, plants and bacteria, GTP => riboflavin/FMN/FAD (module M00125, partly present):
(8) Riboflavin <=> FMN. ATP + Riboflavin <=> ADP + FMN (R00549, EC 2.7.1.26). Catalysed by riboflavin kinase / FMN adenylyltransferase: ribF (OCA5_c08810).
(9) FMN <=> FAD. ATP + FMN <=> Diphosphate + FAD (R00161, EC 2.7.7.2). Catalysed by riboflavin kinase / FMN adenylyltransferase: ribF.

C5 isoprenoid biosynthesis, non-mevalonate pathway (module M00096, partly present):
(1) D-Glyceraldehyde 3-phosphate + Pyruvate <=> 1-Deoxy-D-xylulose 5-phosphate. Pyruvate + D-Glyceraldehyde 3-phosphate <=> 1-Deoxy-D-xylulose 5-phosphate + CO2 (R05636, EC 2.2.1.7). Catalysed by 1-deoxy-D-xylulose-5-phosphate synthase: dxs1 (OCA5_c11860), dxs2 (OCA5_c14020).
(2) 1-Deoxy-D-xylulose 5-phosphate <=> 2-C-Methyl-D-erythritol 4-phosphate. 2-C-Methyl-D-erythritol 4-phosphate + NADP+ <=> 1-Deoxy-D-xylulose 5-phosphate + NADPH + H+ (R05688, EC 1.1.1.267). Catalysed by 1-deoxy-D-xylulose-5-phosphate reductoisomerase: dxr (OCA5_c20620).
(3) 2-C-Methyl-D-erythritol 4-phosphate <=> 4-(Cytidine 5'-diphospho)-2-C-methyl-D-erythritol. 2-C-Methyl-D-erythritol 4-phosphate + CTP <=> 4-(Cytidine 5'-diphospho)-2-C-methyl-D-erythritol + Diphosphate (R05633, EC 2.7.7.60). Catalysed by 2-C-methyl-D-erythritol 4-phosphate cytidylyltransferase / 2-C-methyl-D-erythritol 2,4-cyclodiphosphate synthase: ispDF (OCA5_c19350).
(4) 4-(Cytidine 5'-diphospho)-2-C-methyl-D-erythritol <=> 2-Phospho-4-(cytidine 5'-diphospho)-2-C-methyl-D-erythritol. 4-(Cytidine 5'-diphospho)-2-C-methyl-D-erythritol + ATP <=> 2-Phospho-4-(cytidine 5'-diphospho)-2-C-methyl-D-erythritol + ADP (R05634, EC 2.7.1.148). Catalysed by 4-diphosphocytidyl-2-C-methyl-D-erythritol kinase: ispE (OCA5_c11280).
(5) 2-Phospho-4-(cytidine 5'-diphospho)-2-C-methyl-D-erythritol <=> 2-C-Methyl-D-erythritol 2,4-cyclodiphosphate. 2-Phospho-4-(cytidine 5'-diphospho)-2-C-methyl-D-erythritol <=> 2-C-Methyl-D-erythritol 2,4-cyclodiphosphate + CMP (R05637, EC 4.6.1.12). Catalysed by 2-C-methyl-D-erythritol 4-phosphate cytidylyltransferase / 2-C-methyl-D-erythritol 2,4-cyclodiphosphate synthase: ispDF.
(6) 2-C-Methyl-D-erythritol 2,4-cyclodiphosphate <=> 1-Hydroxy-2-methyl-2-butenyl 4-diphosphate. 2-C-Methyl-D-erythritol 2,4-cyclodiphosphate + 2 Reduced ferredoxin <=> 1-Hydroxy-2-methyl-2-butenyl 4-diphosphate + H2O + 2 Oxidized ferredoxin (R08689, EC 1.17.7.1). Catalysed by (E)-4-hydroxy-3-methylbut-2-enyl-diphosphate synthase: ispG (OCA5_c03920). Alternatively: 1-Hydroxy-2-methyl-2-butenyl 4-diphosphate + H2O + Oxidized flavodoxin <=> 2-C-Methyl-D-erythritol 2,4-cyclodiphosphate + Reduced flavodoxin (R10859, EC 1.17.7.3). Catalysed by (E)-4-hydroxy-3-methylbut-2-enyl-diphosphate synthase: ispG.
(7) 1-Hydroxy-2-methyl-2-butenyl 4-diphosphate <=> Isopentenyl diphosphate. 1-Hydroxy-2-methyl-2-butenyl 4-diphosphate + 2 Reduced ferredoxin + 2 H+ <=> Isopentenyl diphosphate + 2 Oxidized ferredoxin + H2O (R05884, EC 1.17.7.4). Catalysed by 4-hydroxy-3-methylbut-2-en-1-yl diphosphate reductase: ispH1 (OCA5_c07870), ispH2 (OCA5_c14010).
(8) Isopentenyl diphosphate <=> Dimethylallyl diphosphate. Reaction R01123. No gene is listed for this step.

Pimeloyl-ACP biosynthesis, BioC-BioH pathway, malonyl-ACP => pimeloyl-ACP (module M00572, partly present):
(1) Malonyl-[acyl-carrier protein] <=> Malonyl-[acp] methyl ester. Reaction R09543. No gene is listed for this step.
(2) Malonyl-[acp] methyl ester <=> 3-Ketoglutaryl-[acp] methyl ester. Malonyl-[acp] methyl ester + Malonyl-[acyl-carrier protein] <=> 3-Ketoglutaryl-[acp] methyl ester + CO2 + Acyl-carrier protein (R10115, EC 2.3.1.179, 2.3.1.41). Catalysed by 3-oxoacyl-[acyl-carrier-protein] synthase I: fabB; 3-oxoacyl-[acyl-carrier-protein] synthase II: fabF1, OCA5_c15570, fabF2, fabF3.
(3) 3-Ketoglutaryl-[acp] methyl ester <=> 3-Hydroxyglutaryl-[acp] methyl ester. 3-Ketoglutaryl-[acp] methyl ester + NADPH + H+ <=> 3-Hydroxyglutaryl-[acp] methyl ester + NADP+ (R10116, EC 1.1.1.100). Catalysed by 3-oxoacyl-[acyl-carrier protein] reductase: OCA5_c10020, fabG.
(4) 3-Hydroxyglutaryl-[acp] methyl ester <=> Enoylglutaryl-[acp] methyl ester. 3-Hydroxyglutaryl-[acp] methyl ester <=> Enoylglutaryl-[acp] methyl ester + H2O (R10117, EC 4.2.1.59). Catalysed by 3-hydroxyacyl-[acyl-carrier-protein] dehydratase: fabA, fabZ.
(5) Enoylglutaryl-[acp] methyl ester <=> Glutaryl-[acp] methyl ester. Enoylglutaryl-[acp] methyl ester + NADPH + H+ <=> Glutaryl-[acp] methyl ester + NADP+ (R10118, EC 1.3.1.10). Catalysed by enoyl-[acyl-carrier protein] reductase I: fabI1, fabI2, fabI3.
(6) Glutaryl-[acp] methyl ester <=> 3-Ketopimeloyl-[acp] methyl ester. Glutaryl-[acp] methyl ester + Malonyl-[acyl-carrier protein] <=> 3-Ketopimeloyl-[acp] methyl ester + CO2 + Acyl-carrier protein (R10119, EC 2.3.1.179, 2.3.1.41). Catalysed by 3-oxoacyl-[acyl-carrier-protein] synthase I: fabB; 3-oxoacyl-[acyl-carrier-protein] synthase II: fabF1, OCA5_c15570, fabF2, fabF3.
(7) 3-Ketopimeloyl-[acp] methyl ester <=> 3-Hydroxypimeloyl-[acp] methyl ester. 3-Ketopimeloyl-[acp] methyl ester + NADPH + H+ <=> 3-Hydroxypimeloyl-[acp] methyl ester + NADP+ (R10120, EC 1.1.1.100). Catalysed by 3-oxoacyl-[acyl-carrier protein] reductase: OCA5_c10020, fabG.
(8) 3-Hydroxypimeloyl-[acp] methyl ester <=> Enoylpimeloyl-[acp] methyl ester. 3-Hydroxypimeloyl-[acp] methyl ester <=> Enoylpimeloyl-[acp] methyl ester + H2O (R10121, EC 4.2.1.59). Catalysed by 3-hydroxyacyl-[acyl-carrier-protein] dehydratase: fabA, fabZ.
(9) Enoylpimeloyl-[acp] methyl ester <=> Pimeloyl-[acyl-carrier protein] methyl ester. Enoylpimeloyl-[acp] methyl ester + NADPH + H+ <=> Pimeloyl-[acyl-carrier protein] methyl ester + NADP+ (R10122, EC 1.3.1.10). Catalysed by enoyl-[acyl-carrier protein] reductase I: fabI1, fabI2, fabI3.
(10) Pimeloyl-[acyl-carrier protein] methyl ester <=> Pimeloyl-[acyl-carrier protein]. Reaction R09725. No gene is listed for this step.

Formaldehyde assimilation, serine pathway (module M00346, partly present):
(1) Glycine <=> L-Serine. Reaction R00945 (glyA), as in step 6 of module M00532.
(2) L-Serine <=> Hydroxypyruvate. Reaction R00588 (sgaA1, sgaA2), as in step 7 of module M00532.
(3) Hydroxypyruvate <=> D-Glycerate. Reaction R01388 (gyaR1), as in step 8 of module M00532.
(4) D-Glycerate <=> 2-Phospho-D-glycerate. D-Glycerate + ATP <=> 2-Phospho-D-glycerate + ADP (R08572, EC 2.7.1.165). Catalysed by glycerate 2-kinase: ttuD (OCA5_c06890).
(5) 2-Phospho-D-glycerate <=> Phosphoenolpyruvate. Reaction R00658 (eno), as in step 2 of module M00003.
(6) Phosphoenolpyruvate <=> Oxaloacetate. Orthophosphate + Oxaloacetate <=> H2O + Phosphoenolpyruvate + CO2 (R00345, EC 4.1.1.31). Catalysed by phosphoenolpyruvate carboxylase: ppc (OCA5_c26610).
(7) Oxaloacetate <=> (S)-Malate. Reaction R00342 (mdh), as in step 10 of module M00009.
(8) (S)-Malate <=> L-Malyl-CoA. Reaction R01256. No gene is listed for this step.
(9) L-Malyl-CoA <=> Glyoxylate. Reaction R00473. No gene is listed for this step.
(10) Glyoxylate <=> Glycine. Reaction R00588 (sgaA1, sgaA2), as in step 7 of module M00532.

Ubiquinone biosynthesis, O2-independent, prokaryotes, chorismate (+ polyprenyl-PP) => ubiquinol (module M00989, partly present):
(1) Chorismate <=> 4-Hydroxybenzoate. Reaction R01302. No gene is listed for this step.
(2) 4-Hydroxybenzoate + all-trans-Polyprenyl diphosphate <=> 4-Hydroxy-3-polyprenylbenzoate. all-trans-Polyprenyl diphosphate + 4-Hydroxybenzoate <=> 4-Hydroxy-3-polyprenylbenzoate + Diphosphate (R05000, EC 2.5.1.39). Catalysed by 4-hydroxybenzoate polyprenyltransferase: OCA5_c08570.
(3) 4-Hydroxy-3-polyprenylbenzoate <=> 2-Polyprenylphenol. 2-Polyprenylphenol + CO2 <=> 4-Hydroxy-3-polyprenylbenzoate (R04985, EC 4.1.1.98). Catalysed by 4-hydroxy-3-polyprenylbenzoate decarboxylase: ubiD (OCA5_c29240); flavin prenyltransferase: OCA5_c19980.
(4) 2-Polyprenylphenol <=> 2-Polyprenyl-6-hydroxyphenol. 2-Polyprenylphenol + Prephenate + Acceptor <=> 2-Polyprenyl-6-hydroxyphenol + Phenylpyruvate + CO2 + Reduced acceptor (R13439, EC 1.97.1.15). Catalysed by 2-(all-trans-polyprenyl)phenol 6-hydroxylase (prephenate) UbiU: OCA5_c29220; 2-(all-trans-polyprenyl)phenol 6-hydroxylase (prephenate) UbiV: OCA5_c29210.
(5) 2-Polyprenyl-6-hydroxyphenol <=> 2-Polyprenyl-6-methoxyphenol. 2-Polyprenyl-6-hydroxyphenol + S-Adenosyl-L-methionine <=> 2-Polyprenyl-6-methoxyphenol + S-Adenosyl-L-homocysteine (R08769, EC 2.1.1.222). Catalysed by 2-polyprenyl-6-hydroxyphenyl methylase / 3-demethylubiquinone-9 3-methyltransferase: ubiG (OCA5_c04170).
(6) 2-Polyprenyl-6-methoxyphenol <=> 2-Methoxy-6-all-trans-polyprenyl-1,4-benzoquinol. 2-Polyprenyl-6-methoxyphenol + Prephenate + Acceptor <=> 2-Methoxy-6-all-trans-polyprenyl-1,4-benzoquinol + Phenylpyruvate + CO2 + Reduced acceptor (R13440, EC 1.97.1.15). Catalysed by 2-(all-trans-polyprenyl)phenol 6-hydroxylase (prephenate) UbiU: OCA5_c29220; 2-(all-trans-polyprenyl)phenol 6-hydroxylase (prephenate) UbiV: OCA5_c29210.
(7) 2-Methoxy-6-all-trans-polyprenyl-1,4-benzoquinol <=> 5-Methoxy-2-methyl-3-(all-trans-polyprenyl)benzene-1,4-diol. S-Adenosyl-L-methionine + 2-Methoxy-6-all-trans-polyprenyl-1,4-benzoquinol <=> S-Adenosyl-L-homocysteine + 5-Methoxy-2-methyl-3-(all-trans-polyprenyl)benzene-1,4-diol (R09737, EC 2.1.1.201). Catalysed by demethylmenaquinone methyltransferase / 2-methoxy-6-polyprenyl-1,4-benzoquinol methylase: ubiE (OCA5_c00430).
(8) 5-Methoxy-2-methyl-3-(all-trans-polyprenyl)benzene-1,4-diol <=> 3-Demethylubiquinol. 5-Methoxy-2-methyl-3-(all-trans-polyprenyl)benzene-1,4-diol + Prephenate + Acceptor <=> 3-Demethylubiquinol + Phenylpyruvate + CO2 + Reduced acceptor (R13441, EC 1.97.1.15). Catalysed by 2-(all-trans-polyprenyl)phenol 6-hydroxylase (prephenate) UbiU: OCA5_c29220; 2-(all-trans-polyprenyl)phenol 6-hydroxylase (prephenate) UbiV: OCA5_c29210.
(9) 3-Demethylubiquinol <=> Ubiquinol. S-Adenosyl-L-methionine + 3-Demethylubiquinol <=> S-Adenosyl-L-homocysteine + Ubiquinol (R12657, EC 2.1.1.64). Catalysed by 2-polyprenyl-6-hydroxyphenyl methylase / 3-demethylubiquinone-9 3-methyltransferase: ubiG.

De novo pyrimidine biosynthesis, glutamine (+ PRPP) => UMP (module M00051, partly present):
(1) L-Glutamine <=> Carbamoyl phosphate. 2 ATP + L-Glutamine + HCO3- + H2O <=> 2 ADP + Orthophosphate + L-Glutamate + Carbamoyl phosphate (R00575, EC 6.3.5.5). Catalysed by carbamoyl-phosphate synthase large subunit: carB (OCA5_c28350); carbamoyl-phosphate synthase small subunit: carA (OCA5_c28320).
(2) Carbamoyl phosphate <=> N-Carbamoyl-L-aspartate. Carbamoyl phosphate + L-Aspartate <=> Orthophosphate + N-Carbamoyl-L-aspartate (R01397, EC 2.1.3.2). Catalysed by aspartate carbamoyltransferase catalytic subunit: pyrB (OCA5_c22210).
(3) N-Carbamoyl-L-aspartate <=> (S)-Dihydroorotate. (S)-Dihydroorotate + H2O <=> N-Carbamoyl-L-aspartate (R01993, EC 3.5.2.3). Catalysed by dihydroorotase: pyrC1 (OCA5_c11510), pyrC2 (OCA5_c22220).
(4) (S)-Dihydroorotate <=> Orotate. (S)-Dihydroorotate + Quinone <=> Orotate + Hydroquinone (R01868, EC 1.3.5.2). Catalysed by dihydroorotate dehydrogenase: pyrD (OCA5_c32750).
(5) Orotate + 5-Phospho-alpha-D-ribose 1-diphosphate <=> Orotidine 5'-phosphate. Orotidine 5'-phosphate + Diphosphate <=> Orotate + 5-Phospho-alpha-D-ribose 1-diphosphate (R01870, EC 2.4.2.10). Catalysed by orotate phosphoribosyltransferase: pyrE (OCA5_c05740).
(6) Orotidine 5'-phosphate <=> UMP. Orotidine 5'-phosphate <=> UMP + CO2 (R00965, EC 4.1.1.23). Catalysed by orotidine-5'-phosphate decarboxylase: pyrF (OCA5_c01100).

F420 biosynthesis, archaea (module M00378, partly present):
(1) 5-Amino-6-(1-D-ribitylamino)uracil <=> 5-Amino-5-(4-hydroxybenzyl)-6-(D-ribitylimino)-5,6-dihydrouracil. 5-Amino-6-(1-D-ribitylamino)uracil + L-Tyrosine + S-Adenosyl-L-methionine <=> 5-Amino-5-(4-hydroxybenzyl)-6-(D-ribitylimino)-5,6-dihydrouracil + Iminoglycine + L-Methionine + 5'-Deoxyadenosine (R12161, EC 2.5.1.147). Catalysed by FO synthase: fbiC (OCA5_c29510).
(2) 5-Amino-5-(4-hydroxybenzyl)-6-(D-ribitylimino)-5,6-dihydrouracil <=> 7,8-Didemethyl-8-hydroxy-5-deazariboflavin. 5-Amino-5-(4-hydroxybenzyl)-6-(D-ribitylimino)-5,6-dihydrouracil + S-Adenosyl-L-methionine <=> 7,8-Didemethyl-8-hydroxy-5-deazariboflavin + Ammonia + L-Methionine + 5'-Deoxyadenosine (R12162, EC 4.3.1.32). Catalysed by FO synthase: fbiC.
(3) New starting compound: (2S)-2-Phospholactate <=> (2S)-Lactyl-2-diphospho-5'-guanosine. (2S)-2-Phospholactate + GTP <=> (2S)-Lactyl-2-diphospho-5'-guanosine + Diphosphate (R09397, EC 2.7.7.68). Catalysed by 2-phospho-L-lactate/phosphoenolpyruvate guanylyltransferase: OCA5_c29520.
(4) (2S)-Lactyl-2-diphospho-5'-guanosine + 7,8-Didemethyl-8-hydroxy-5-deazariboflavin <=> Coenzyme F420-0. 7,8-Didemethyl-8-hydroxy-5-deazariboflavin + (2S)-Lactyl-2-diphospho-5'-guanosine <=> Coenzyme F420-0 + GMP (R09398, EC 2.7.8.28). Catalysed by LPPG:FO 2-phospho-L-lactate transferase: cofD (OCA5_c29530).
(5) Coenzyme F420-0 <=> Coenzyme F420-1. Coenzyme F420-0 + GTP + L-Glutamate <=> Coenzyme F420-1 + GDP + Orthophosphate (R09399, EC 6.3.2.31). Catalysed by coenzyme F420-0:L-glutamate ligase / coenzyme F420-1:gamma-L-glutamate ligase: cofE (OCA5_c29540).
(6) Coenzyme F420-1 <=> Coenzyme F420. Coenzyme F420-1 + GTP + L-Glutamate <=> Coenzyme F420 + GDP + Orthophosphate (R09400, EC 6.3.2.34). Catalysed by coenzyme F420-0:L-glutamate ligase / coenzyme F420-1:gamma-L-glutamate ligase: cofE.

Siroheme biosynthesis, glutamyl-tRNA => siroheme (module M00846, partly present):
(1) L-Glutamyl-tRNA(Glu) <=> (S)-4-Amino-5-oxopentanoate. Reaction R04109. No gene is listed for this step.
(2) (S)-4-Amino-5-oxopentanoate <=> 5-Aminolevulinate. Reaction R02272. No gene is listed for this step.
(3) 5-Aminolevulinate <=> Porphobilinogen. Reaction R00036 (hemB), as in step 4 of module M00121.
(4) Porphobilinogen <=> Hydroxymethylbilane. Reaction R00084 (hemC), as in step 5 of module M00121.
(5) Hydroxymethylbilane <=> Uroporphyrinogen III. Reaction R03165 (OCA5_c01990), as in step 6 of module M00121.
(6) Uroporphyrinogen III <=> Precorrin 2. 2 S-Adenosyl-L-methionine + Uroporphyrinogen III <=> 2 S-Adenosyl-L-homocysteine + Precorrin 2 (R03194, EC 2.1.1.107). Catalysed by uroporphyrin-III C-methyltransferase / precorrin-2 dehydrogenase / sirohydrochlorin ferrochelatase: cysG1 (OCA5_c07330), cysG2 (OCA5_c12430).
(7) Precorrin 2 <=> Sirohydrochlorin. Precorrin 2 + NAD+ <=> Sirohydrochlorin + NADH + H+ (R03947, EC 1.3.1.76). Catalysed by uroporphyrin-III C-methyltransferase / precorrin-2 dehydrogenase / sirohydrochlorin ferrochelatase: cysG1, cysG2.
(8) Sirohydrochlorin <=> Siroheme. Siroheme + 2 H+ <=> Fe2+ + Sirohydrochlorin (R02864, EC 4.99.1.4). Catalysed by uroporphyrin-III C-methyltransferase / precorrin-2 dehydrogenase / sirohydrochlorin ferrochelatase: cysG1, cysG2.

Thiamine biosynthesis, prokaryotes, AIR (+ DXP/glycine) => TMP/TPP (module M00895, partly present):
(1) Sulfur-carrier protein <=> Adenylyl-[sulfur-carrier protein]. Reaction R07459. No gene is listed for this step.
(2) Adenylyl-[sulfur-carrier protein] <=> Thiocarboxy-[sulfur-carrier protein]. Reaction R07461. No gene is listed for this step.
(3) New starting compound: Glycine <=> Iminoglycine. Glycine + Oxygen <=> Iminoglycine + Hydrogen peroxide (R07463, EC 1.4.3.19). Catalysed by glycine oxidase: thiO1 (OCA5_c10650), thiO2 (OCA5_c29250).
(4) 1-Deoxy-D-xylulose 5-phosphate + Iminoglycine + Thiocarboxy-[sulfur-carrier protein] <=> 2-[(2R,5Z)-2-Carboxy-4-methylthiazol-5(2H)-ylidene]ethyl phosphate. 1-Deoxy-D-xylulose 5-phosphate + Iminoglycine + Thiocarboxy-[sulfur-carrier protein] <=> 2-[(2R,5Z)-2-Carboxy-4-methylthiazol-5(2H)-ylidene]ethyl phosphate + Sulfur-carrier protein + 2 H2O (R10247, EC 2.8.1.10). Catalysed by thiazole synthase: thiG (OCA5_c10630).
(5) 2-[(2R,5Z)-2-Carboxy-4-methylthiazol-5(2H)-ylidene]ethyl phosphate <=> 2-(2-Carboxy-4-methylthiazol-5-yl)ethyl phosphate. Reaction R09977. No gene is listed for this step.
(6) New starting compound: Aminoimidazole ribotide <=> 4-Amino-2-methyl-5-(phosphooxymethyl)pyrimidine. Aminoimidazole ribotide + S-Adenosyl-L-methionine <=> 4-Amino-2-methyl-5-(phosphooxymethyl)pyrimidine + 5'-Deoxyadenosine + L-Methionine + Formate + CO (R03472, EC 4.1.99.17). Catalysed by phosphomethylpyrimidine synthase: thiC (OCA5_c10610).
(7) 4-Amino-2-methyl-5-(phosphooxymethyl)pyrimidine <=> 4-Amino-5-hydroxymethyl-2-methylpyrimidine diphosphate. ATP + 4-Amino-2-methyl-5-(phosphooxymethyl)pyrimidine <=> ADP + 4-Amino-5-hydroxymethyl-2-methylpyrimidine diphosphate (R04509, EC 2.7.4.7). Catalysed by hydroxymethylpyrimidine/phosphomethylpyrimidine kinase: thiD (OCA5_c26330).
(8) 4-Amino-5-hydroxymethyl-2-methylpyrimidine diphosphate + 2-(2-Carboxy-4-methylthiazol-5-yl)ethyl phosphate <=> Thiamin monophosphate. 4-Amino-5-hydroxymethyl-2-methylpyrimidine diphosphate + 2-(2-Carboxy-4-methylthiazol-5-yl)ethyl phosphate <=> Thiamin monophosphate + Diphosphate + CO2 (R10712, EC 2.5.1.3). Catalysed by thiamine-phosphate pyrophosphorylase: thiE1 (OCA5_c08030), thiE2 (OCA5_c10620).
(9) Thiamin monophosphate <=> Thiamin diphosphate. ATP + Thiamin monophosphate <=> ADP + Thiamin diphosphate (R00617, EC 2.7.4.16). Catalysed by thiamine-monophosphate kinase: thiL (OCA5_c21520).

Pyridoxal phosphate biosynthesis, erythrose-4P => pyridoxal-P (module M00124, partly present):
(1) D-Erythrose 4-phosphate <=> 4-Phospho-D-erythronate. Reaction R01825. No gene is listed for this step.
(2) 4-Phospho-D-erythronate <=> 2-Oxo-3-hydroxy-4-phosphobutanoate. Reaction R04210. No gene is listed for this step.
(3) 2-Oxo-3-hydroxy-4-phosphobutanoate <=> O-Phospho-4-hydroxy-L-threonine. O-Phospho-4-hydroxy-L-threonine + 2-Oxoglutarate <=> 2-Oxo-3-hydroxy-4-phosphobutanoate + L-Glutamate (R05085, EC 2.6.1.52). Catalysed by phosphoserine aminotransferase: serC.
(4) O-Phospho-4-hydroxy-L-threonine <=> 2-Amino-3-oxo-4-phosphonooxybutyrate. O-Phospho-4-hydroxy-L-threonine + NAD+ <=> 2-Amino-3-oxo-4-phosphonooxybutyrate + NADH + H+ (R05681, EC 1.1.1.262). Catalysed by 4-hydroxythreonine-4-phosphate dehydrogenase: pdxA (OCA5_c16860).
(5) 2-Amino-3-oxo-4-phosphonooxybutyrate <=> 3-Amino-2-oxopropyl phosphate. 2-Amino-3-oxo-4-phosphonooxybutyrate <=> 3-Amino-2-oxopropyl phosphate + CO2 (R07406, EC 1.1.1.262). Catalysed by 4-hydroxythreonine-4-phosphate dehydrogenase: pdxA.
(6) 3-Amino-2-oxopropyl phosphate <=> Pyridoxine phosphate. 3-Amino-2-oxopropyl phosphate + 1-Deoxy-D-xylulose 5-phosphate <=> Pyridoxine phosphate + Orthophosphate + 2 H2O (R05838, EC 2.6.99.2). Catalysed by pyridoxine 5-phosphate synthase: pdxJ (OCA5_c21780).
(7) Pyridoxine phosphate <=> Pyridoxal phosphate. Pyridoxine phosphate + Oxygen <=> Hydrogen peroxide + Pyridoxal phosphate (R00278, EC 1.4.3.5). Catalysed by pyridoxamine 5'-phosphate oxidase: pdxH (OCA5_c11730).

Pantothenate biosynthesis, valine/L-aspartate => pantothenate (module M00119, partly present):
(1) L-Valine <=> 3-Methyl-2-oxobutanoic acid. Reaction R01214 (ilvE, OCA5_c27500), as in step 5 of module M00019.
(2) 3-Methyl-2-oxobutanoic acid <=> 2-Dehydropantoate. 5,10-Methylenetetrahydrofolate + 3-Methyl-2-oxobutanoic acid + H2O <=> Tetrahydrofolate + 2-Dehydropantoate (R01226, EC 2.1.2.11). Catalysed by 3-methyl-2-oxobutanoate hydroxymethyltransferase: panB (OCA5_c16580).
(3) 2-Dehydropantoate <=> (R)-Pantoate. (R)-Pantoate + NADP+ <=> 2-Dehydropantoate + NADPH + H+ (R02472, EC 1.1.1.169). Catalysed by 2-dehydropantoate 2-reductase: OCA5_c10140, OCA5_c15020, panE (OCA5_c29080).
(4) New starting compound: L-Aspartate <=> beta-Alanine. Reaction R00489. No gene is listed for this step.
(5) (R)-Pantoate + beta-Alanine <=> Pantothenate. ATP + (R)-Pantoate + beta-Alanine <=> AMP + Diphosphate + Pantothenate (R02473, EC 6.3.2.1). Catalysed by pantoate--beta-alanine ligase: panC (OCA5_c22490).

Denitrification, nitrate => nitrogen (module M00529, partly present):
(1) Nitrate <=> Nitrite. Reaction R00798 (narG, narH, nasA, narI), as in step 1 of module M00531.
(2) Nitrite <=> Nitric oxide. Nitric oxide + H2O + Ferricytochrome c <=> Nitrite + Ferrocytochrome c + H+ (R00783, EC 1.7.2.1). Catalysed by nitrite reductase (NO-forming): aniA1 (OCA5_c08660), aniA2 (OCA5_c25200). Alternatively: Nitric oxide + H2O + Oxidized azurin <=> Nitrite + Reduced azurin + H+ (R00785, EC 1.7.2.1). Catalysed by nitrite reductase (NO-forming): aniA1, aniA2.
(3) Nitric oxide <=> Nitrous oxide. Reaction R00294. No gene is listed for this step.
(4) Nitrous oxide <=> Nitrogen. Nitrogen + 2 Ferricytochrome c + H2O <=> Nitrous oxide + 2 Ferrocytochrome c + 2 H+ (R02804, EC 1.7.2.4). Catalysed by nitrous-oxide reductase: nosZ (OCA5_c29290).

Trehalose biosynthesis, D-glucose-1P => trehalose (module M00565, partly present):
(1) D-Glucose 1-phosphate <=> ADP-glucose. Reaction R00948. No gene is listed for this step.
(2) ADP-glucose <=> Amylose. Reaction R02421. No gene is listed for this step.
(3) Amylose <=> Starch. Reaction R02110 (glgB), as in step 5 of module M00854.
(4) Starch <=> Maltodextrin. Starch + n H2O <=> (n+1) Maltodextrin (R11261, EC 3.2.1.68). Catalysed by isoamylase: glgX (OCA5_c10310).
(5) Maltodextrin <=> 1-alpha-D-[(1->4)-alpha-D-Glucosyl](n-1)-alpha-D-glucopyranoside (R01824, EC 5.4.99.15). Catalysed by (1->4)-alpha-D-glucan 1-alpha-D-glucosylmutase: treY (OCA5_c10290).
(6) 1-alpha-D-[(1->4)-alpha-D-Glucosyl](n-1)-alpha-D-glucopyranoside <=> alpha,alpha-Trehalose. 1-alpha-D-[(1->4)-alpha-D-Glucosyl](n-1)-alpha-D-glucopyranoside + H2O <=> alpha,alpha-Trehalose + Maltodextrin (R11256, EC 3.2.1.141). Catalysed by maltooligosyltrehalose trehalohydrolase: treZ (OCA5_c10300).

Proline metabolism (module M00972, partly present):
(1) L-Ornithine <=> L-Glutamate 5-semialdehyde. L-Ornithine + 2-Oxoglutarate <=> L-Glutamate 5-semialdehyde + L-Glutamate (R00667, EC 2.6.1.13). Catalysed by ornithine--oxo-acid transaminase: patA (OCA5_c14050).
(2) L-Glutamate 5-semialdehyde <=> (S)-1-Pyrroline-5-carboxylate. L-Glutamate 5-semialdehyde <=> (S)-1-Pyrroline-5-carboxylate + H2O (R03314). Non-enzymatic.
(3) (S)-1-Pyrroline-5-carboxylate <=> L-Proline. L-Proline + NAD+ <=> (S)-1-Pyrroline-5-carboxylate + NADH + H+ (R01248, EC 1.5.1.2). Catalysed by pyrroline-5-carboxylate reductase: proC. Alternatively: Reaction R01251 (proC), as in step 4 of module M00015.
(4) L-Proline <=> (S)-1-Pyrroline-5-carboxylate. Reaction R01253 (putA), as in step 1 of module M00970.

Methionine degradation (module M00035, partly present):
(1) L-Methionine <=> S-Adenosyl-L-methionine. Orthophosphate + Diphosphate + S-Adenosyl-L-methionine <=> ATP + L-Methionine + H2O (R00177, EC 2.5.1.6). Catalysed by S-adenosylmethionine synthetase: metK (OCA5_c26550).
(2) S-Adenosyl-L-methionine <=> S-Adenosyl-L-homocysteine. S-Adenosyl-L-methionine + DNA cytosine <=> S-Adenosyl-L-homocysteine + 5-Methylcytosine in DNA (R04858, EC 2.1.1.37). Catalysed by DNA (cytosine-5)-methyltransferase 1: OCA5_c03660, OCA5_c24310, OCA5_c31310.
(3) S-Adenosyl-L-homocysteine <=> L-Homocysteine. S-Adenosyl-L-homocysteine + H2O <=> Adenosine + L-Homocysteine (R00192, EC 3.13.2.1). Catalysed by adenosylhomocysteinase: ahcY (OCA5_c26540).
(4) L-Serine + L-Homocysteine <=> L-Cystathionine. Reaction R01290. No gene is listed for this step.

CMP-KDO biosynthesis, ribulose-5P => CMP-KDO (module M00063, partly present):
(1) D-Ribulose 5-phosphate <=> D-Arabinose 5-phosphate. D-Arabinose 5-phosphate <=> D-Ribulose 5-phosphate (R01530, EC 5.3.1.13). Catalysed by arabinose-5-phosphate isomerase: OCA5_c30290.
(2) D-Arabinose 5-phosphate <=> 3-Deoxy-D-manno-octulosonate 8-phosphate. 3-Deoxy-D-manno-octulosonate 8-phosphate + Orthophosphate <=> Phosphoenolpyruvate + D-Arabinose 5-phosphate + H2O (R03254, EC 2.5.1.55). Catalysed by 2-dehydro-3-deoxyphosphooctonate aldolase (KDO 8-P synthase): kdsA (OCA5_c17380).
(3) 3-Deoxy-D-manno-octulosonate 8-phosphate <=> 3-Deoxy-D-manno-octulosonate. Reaction R03350. No gene is listed for this step.
(4) 3-Deoxy-D-manno-octulosonate <=> CMP-3-deoxy-D-manno-octulosonate. CTP + 3-Deoxy-D-manno-octulosonate <=> Diphosphate + CMP-3-deoxy-D-manno-octulosonate (R03351, EC 2.7.7.38). Catalysed by 3-deoxy-manno-octulosonate cytidylyltransferase (CMP-KDO synthetase): kdsB (OCA5_c06970).

C1-unit interconversion, prokaryotes (module M00140, partly present):
(1) Tetrahydrofolate <=> 5,10-Methylenetetrahydrofolate. Reaction R00945 (glyA), as in step 6 of module M00532.
(2) 5,10-Methylenetetrahydrofolate <=> 5,10-Methenyltetrahydrofolate. 5,10-Methylenetetrahydrofolate + NADP+ <=> 5,10-Methenyltetrahydrofolate + NADPH (R01220, EC 1.5.1.5). Catalysed by methylenetetrahydrofolate dehydrogenase (NADP+) / methenyltetrahydrofolate cyclohydrolase: folD (OCA5_c02150).
(3) 5,10-Methenyltetrahydrofolate <=> 10-Formyltetrahydrofolate. 5,10-Methenyltetrahydrofolate + H2O <=> 10-Formyltetrahydrofolate + H+ (R01655, EC 3.5.4.9). Catalysed by methylenetetrahydrofolate dehydrogenase (NADP+) / methenyltetrahydrofolate cyclohydrolase: folD.
(4) 10-Formyltetrahydrofolate <=> Tetrahydrofolate. Reaction R00943. No gene is listed for this step.

Isoleucine biosynthesis, pyruvate => 2-oxobutanoate (module M00535, partly present):
(1) Pyruvate <=> (R)-2-Methylmalate. Reaction R07399. No gene is listed for this step.
(2) (R)-2-Methylmalate <=> 2-Methylmaleate. (R)-2-Methylmalate <=> 2-Methylmaleate + H2O (R03896, EC 4.2.1.35). Catalysed by 3-isopropylmalate/(R)-2-methylmalate dehydratase large subunit: leuC; 3-isopropylmalate/(R)-2-methylmalate dehydratase small subunit: leuD.
(3) 2-Methylmaleate <=> D-erythro-3-Methylmalate. 2-Methylmaleate + H2O <=> D-erythro-3-Methylmalate (R03898, EC 4.2.1.35). Catalysed by 3-isopropylmalate/(R)-2-methylmalate dehydratase large subunit: leuC; 3-isopropylmalate/(R)-2-methylmalate dehydratase small subunit: leuD.
(4) D-erythro-3-Methylmalate <=> 2-Oxobutanoate. 2-Oxobutanoate + CO2 + NADH + H+ <=> D-erythro-3-Methylmalate + NAD+ (R00994, EC 1.1.1.85). Catalysed by 3-isopropylmalate dehydrogenase: leuB.

Thiamine salvage pathway, HMP/HET => TMP (module M00899, partly present):
(1) 5-(2-Hydroxyethyl)-4-methylthiazole <=> 4-Methyl-5-(2-phosphooxyethyl)thiazole. Reaction R04448. No gene is listed for this step.
(2) New starting compound: 4-Amino-5-hydroxymethyl-2-methylpyrimidine <=> 4-Amino-2-methyl-5-(phosphooxymethyl)pyrimidine. ATP + 4-Amino-5-hydroxymethyl-2-methylpyrimidine <=> ADP + 4-Amino-2-methyl-5-(phosphooxymethyl)pyrimidine (R03471, EC 2.7.1.49). Catalysed by hydroxymethylpyrimidine/phosphomethylpyrimidine kinase: thiD.
(3) 4-Amino-2-methyl-5-(phosphooxymethyl)pyrimidine <=> 4-Amino-5-hydroxymethyl-2-methylpyrimidine diphosphate. Reaction R04509 (thiD), as in step 7 of module M00895.
(4) 4-Amino-5-hydroxymethyl-2-methylpyrimidine diphosphate + 4-Methyl-5-(2-phosphooxyethyl)thiazole <=> Thiamin monophosphate. 4-Amino-5-hydroxymethyl-2-methylpyrimidine diphosphate + 4-Methyl-5-(2-phosphooxyethyl)thiazole <=> Diphosphate + Thiamin monophosphate (R03223, EC 2.5.1.3). Catalysed by thiamine-phosphate pyrophosphorylase: thiE1, thiE2.

UDP-MurNAc biosynthesis, anhMurNAc => UDP-MurNAc (module M00996, partly present):
(1) 1,6-Anhydro-N-acetyl-beta-muramate <=> N-Acetylmuramic acid 6-phosphate. ATP + 1,6-Anhydro-N-acetyl-beta-muramate + H2O <=> ADP + N-Acetylmuramic acid 6-phosphate (R12755, EC 2.7.1.170). Catalysed by anhydro-N-acetylmuramic acid kinase: anmK (OCA5_c20290).
(2) N-Acetylmuramic acid 6-phosphate <=> N-Acetylmuramate. Reaction R11785. No gene is listed for this step.
(3) N-Acetylmuramate <=> N-Acetylmuramic acid alpha-1-phosphate. N-Acetylmuramate + ATP <=> N-Acetylmuramic acid alpha-1-phosphate + ADP (R11024, EC 2.7.1.221). Catalysed by N-acetylmuramate 1-kinase: OCA5_c00480.
(4) N-Acetylmuramic acid alpha-1-phosphate <=> UDP-N-acetylmuramate. N-Acetylmuramic acid alpha-1-phosphate + UTP <=> UDP-N-acetylmuramate + Diphosphate (R11025, EC 2.7.7.99). Catalysed by N-acetyl-alpha-D-muramate 1-phosphate uridylyltransferase: OCA5_c00500.

C10-C20 isoprenoid biosynthesis, bacteria (module M00364, partly present):
(1) Dimethylallyl diphosphate + Isopentenyl diphosphate <=> Geranyl diphosphate. Dimethylallyl diphosphate + Isopentenyl diphosphate <=> Diphosphate + Geranyl diphosphate (R01658, EC 2.5.1.1). Catalysed by farnesyl diphosphate synthase: ispA (OCA5_c03950).
(2) Geranyl diphosphate + Isopentenyl diphosphate <=> trans,trans-Farnesyl diphosphate. Geranyl diphosphate + Isopentenyl diphosphate <=> Diphosphate + trans,trans-Farnesyl diphosphate (R02003, EC 2.5.1.10). Catalysed by farnesyl diphosphate synthase: ispA.
(3) trans,trans-Farnesyl diphosphate + Isopentenyl diphosphate <=> Geranylgeranyl diphosphate. Reaction R02061. No gene is listed for this step.

Polyamine biosynthesis, arginine => agmatine => putrescine => spermidine (module M00133, partly present):
(1) L-Arginine <=> Agmatine. Reaction R00566. No gene is listed for this step.
(2) Agmatine <=> Putrescine. Reaction R01157. No gene is listed for this step.
(3) New starting compound: S-Adenosyl-L-methionine <=> S-Adenosylmethioninamine. S-Adenosyl-L-methionine + H+ <=> S-Adenosylmethioninamine + CO2 (R00178, EC 4.1.1.50). Catalysed by S-adenosylmethionine decarboxylase: OCA5_c20040.
(4) S-Adenosylmethioninamine + Putrescine <=> Spermidine. S-Adenosylmethioninamine + Putrescine <=> 5'-Methylthioadenosine + Spermidine (R01920, EC 2.5.1.16). Catalysed by spermidine synthase: speE (OCA5_c20050).

GABA biosynthesis, eukaryotes, putrescine => GABA (module M00135, partly present):
(1) Putrescine <=> N-Acetylputrescine. Reaction R01156. No gene is listed for this step.
(2) N-Acetylputrescine <=> N4-Acetylaminobutanal. N-Acetylputrescine + H2O + Oxygen <=> N4-Acetylaminobutanal + Ammonia + Hydrogen peroxide (R04025, EC 1.4.3.4). Catalysed by monoamine oxidase: OCA5_c02180.
(3) N4-Acetylaminobutanal <=> 4-Acetamidobutanoate. N4-Acetylaminobutanal + NAD+ + H2O <=> 4-Acetamidobutanoate + NADH + H+ (R05050, EC 1.2.1.3). Catalysed by aldehyde dehydrogenase (NAD+): dhaS (OCA5_c28640).
(4) 4-Acetamidobutanoate <=> 4-Aminobutanoate. Reaction R01987. No gene is listed for this step.

Glycogen degradation, glycogen => glucose-6P (module M00855, partly present):
(1) Starch <=> D-Glucose 1-phosphate. Starch + Orthophosphate <=> Amylose + D-Glucose 1-phosphate (R02111, EC 2.4.1.1). Catalysed by glycogen phosphorylase: glgP (OCA5_c00790); 4-alpha-glucanotransferase: malQ (OCA5_c10350).
(2) D-Glucose 1-phosphate <=> D-Glucose 6-phosphate (R08639, EC 5.4.2.2). Catalysed by phosphomannomutase / phosphoglucomutase: algC.

GDP-DDmanHep biosynthesis, sedoheptulose-7P => GDP-DDmanHep (module M01028, partly present):
(1) Sedoheptulose 7-phosphate <=> D-glycero-alpha-D-manno-Heptose 7-phosphate (R09769, EC 5.3.1.28). Catalysed by D-sedoheptulose 7-phosphate isomerase: gmhA.
(2) D-glycero-alpha-D-manno-Heptose 7-phosphate <=> D-glycero-alpha-D-manno-Heptose 1,7-bisphosphate. Reaction R09770. No gene is listed for this step.
(3) D-glycero-alpha-D-manno-Heptose 1,7-bisphosphate <=> D-glycero-alpha-D-manno-Heptose 1-phosphate. D-glycero-alpha-D-manno-Heptose 1,7-bisphosphate + H2O <=> D-glycero-alpha-D-manno-Heptose 1-phosphate + Orthophosphate (R09771, EC 3.1.3.83). Catalysed by D-glycero-D-manno-heptose 1,7-bisphosphate phosphatase: gmhB.
(4) D-glycero-alpha-D-manno-Heptose 1-phosphate <=> GDP-D-glycero-alpha-D-manno-heptose. Reaction R09772. No gene is listed for this step.

Further reactions:
- (25R)-3alpha,7alpha,12alpha-Trihydroxy-5beta-cholestan-26-oyl-CoA <=> (25S)-3alpha,7alpha,12alpha-Trihydroxy-5beta-cholestan-26-oyl-CoA (R08734, EC 5.1.99.4). Catalysed by alpha-methylacyl-CoA racemase: OCA5_c19570.
- (25R)-3alpha,7alpha-Dihydroxy-5beta-cholestanoyl-CoA <=> (25S)-3alpha,7alpha-Dihydroxy-5beta-cholestanoyl-CoA (R08739, EC 5.1.99.4). Catalysed by alpha-methylacyl-CoA racemase: OCA5_c19570.
- 3-Hydroxypropionyl-CoA <=> Propenoyl-CoA. 3-Hydroxypropionyl-CoA <=> Propenoyl-CoA + H2O (R03045, EC 4.2.1.17). Catalysed by 3-hydroxyacyl-CoA dehydrogenase / enoyl-CoA hydratase / 3-hydroxybutyryl-CoA epimerase: fadJ.
- Propenoyl-CoA <=> Propanoyl-CoA. Propanoyl-CoA + NADP+ <=> Propenoyl-CoA + NADPH + H+ (R00919, EC 1.3.1.-). Catalysed by acrylyl-CoA reductase (NADPH): yhdH (OCA5_c11430).
